Cardiolipin Biosynthesis CL(18:0/18:2(9Z,12Z)/22:6(4Z,7Z,10Z,13Z,16Z,19Z)/20:2(11Z,14Z)) (SMP0212788)

Organism: Homo sapiens
Category: Metabolite Pathway / Metabolic

Summary
Cardiolipin (CL) is an important component of the inner mitochondrial membrane where it constitutes about 20% of the total lipid composition. It is essential for the optimal function of numerous enzymes that are involved in mitochondrial energy metabolism (Wikipedia). Cardiolipin biosynthesis occurs mainly in the mitochondria, but there also exists an alternative synthesis route for CDP-diacylglycerol that takes place in the endoplasmic reticulum. This second route may supplement this pathway. All membrane-localized enzymes are coloured dark green in the image. First, dihydroxyacetone phosphate (or glycerone phosphate) from glycolysis is used by the cytosolic enzyme glycerol-3-phosphate dehydrogenase [NAD(+)] to synthesize sn-glycerol 3-phosphate. Second, the mitochondrial outer membrane enzyme glycerol-3-phosphate acyltransferase esterifies an acyl-group to the sn-1 position of sn-glycerol 3-phosphate to form 1-acyl-sn-glycerol 3-phosphate (lysophosphatidic acid or LPA). Third, the enzyme 1-acyl-sn-glycerol-3-phosphate acyltransferase converts LPA into phosphatidic acid (PA or 1,2-diacyl-sn-glycerol 3-phosphate) by esterifying an acyl-group to the sn-2 position of the glycerol backbone. PA is then transferred to the inner mitochondrial membrane to continue cardiolipin synthesis. Fourth, magnesium-dependent phosphatidate cytidylyltransferase catalyzes the conversion of PA into CDP-diacylglycerol. Fifth, CDP-diacylglycerol--glycerol-3-phosphate 3-phosphatidyltransferase synthesizes phosphatidylglycerophosphate (PGP). Sixth, phosphatidylglycerophosphatase and protein-tyrosine phosphatase dephosphorylates PGP to form phosphatidylglycerol (PG). Last, cardiolipin synthase catalyzes the synthesis of cardiolipin by transferring a phosphatidyl group from a second CDP-diacylglycerol to PG. It requires a divalent metal cation cofactor.

Proteins
Glycerol-3-phosphate dehydrogenase [NAD(+)], cytoplasmic (GPD1, P21695); 1-Acyl-sn-glycerol-3-phosphate acyltransferase epsilon (AGPAT5, Q9NUQ2); Phosphatidate cytidylyltransferase 2 (CDS2, O95674); CDP-diacylglycerol--glycerol-3-phosphate 3-phosphatidyltransferase, mitochondrial (PGS1, Q32NB8); Phosphatidylglycerophosphatase and protein-tyrosine phosphatase 1 (PTPMT1, Q8WUK0); Cardiolipin synthase (CRLS1, Q9UJA2); Glycerol-3-phosphate acyltransferase

Genes in the diagram
GPAM

Metabolites
CDP-DG(18:0/18:2(9Z,12Z)); CDP-DG(22:6(4Z,7Z,10Z,13Z,16Z,19Z)/20:2(11Z,14Z)); Coenzyme A; Cytidine monophosphate; Cytidine triphosphate; Dihydroxyacetone phosphate; Glycerol 3-phosphate; Heptadecanoyl-CoA; Hydrogen Ion; Linoleoyl-CoA; LysoPA(18:0/0:0); NAD; NADH; PA(18:0/18:2(9Z,12Z)); PG(16:0/16:0); PGP(18:0/18:2(9Z,12Z)); Phosphate; Pyrophosphate; Water

Reactions among these elements
1. Dihydroxyacetone phosphate + NADH => Glycerol 3-phosphate + NAD; catalysed by Glycerol-3-phosphate dehydrogenase [NAD(+)], cytoplasmic (GPD1)
2. LysoPA(18:0/0:0) + Linoleoyl-CoA => PA(18:0/18:2(9Z,12Z)) + Coenzyme A; catalysed by 1-Acyl-sn-glycerol-3-phosphate acyltransferase epsilon (AGPAT5)
3. Cytidine triphosphate + PA(18:0/18:2(9Z,12Z)) => Pyrophosphate + CDP-DG(18:0/18:2(9Z,12Z)); catalysed by Phosphatidate cytidylyltransferase 2 (CDS2)
4. CDP-DG(18:0/18:2(9Z,12Z)) + Glycerol 3-phosphate => PGP(18:0/18:2(9Z,12Z)) + Cytidine monophosphate; catalysed by CDP-diacylglycerol--glycerol-3-phosphate 3-phosphatidyltransferase, mitochondrial (PGS1)

References
PMID 16678169, PMID 21173190, PMID 22409430, PMID 16460752, PMID 24549054, PMID 7772607, PMID 14702039, PMID 17974005